A KEGG organism pathway
Organism: Salmonella enterica subsp. enterica serovar Schwarzengrund (Prokaryotes > Bacteria > Enterobacteria > Salmonella)
The steps and any description are KEGG's general ones. This genome's genes are matched to them by orthology.

Reaction sequence 1
1. Acetyl-CoA + Oxaloacetate <=> Citrate. Citrate + CoA <=> Acetyl-CoA + H2O + Oxaloacetate (R00351, EC 2.3.3.1). Catalysed by citrate synthase: gltA (SeSA_A0887).
2. Citrate <=> cis-Aconitate. Citrate <=> cis-Aconitate + H2O (R01325, EC 4.2.1.3). Catalysed by aconitate hydratase: acnA (SeSA_A1841); aconitate hydratase 2 / 2-methylisocitrate dehydratase: acnB (SeSA_A0178).
3. cis-Aconitate <=> Isocitrate. Isocitrate <=> cis-Aconitate + H2O (R01900, EC 4.2.1.3). Catalysed by aconitate hydratase: acnA; aconitate hydratase 2 / 2-methylisocitrate dehydratase: acnB.
4. Isocitrate => Glyoxylate. Isocitrate <=> Succinate + Glyoxylate (R00479, EC 4.1.3.1). Catalysed by isocitrate/methylisocitrate lyase: aceA (SeSA_A4395).
5. Acetyl-CoA + Glyoxylate <=> (S)-Malate. (S)-Malate + CoA <=> Acetyl-CoA + H2O + Glyoxylate (R00472, EC 2.3.3.9). Catalysed by malate synthase: aceB (SeSA_A4394).
6. (S)-Malate <=> Oxaloacetate. (S)-Malate + NAD+ <=> Oxaloacetate + NADH + H+ (R00342, EC 1.1.1.37). Catalysed by malate dehydrogenase: mdh (SeSA_A3551).

Further reactions
Acetyl-CoA => Acetoacetyl-CoA. 2 Acetyl-CoA <=> CoA + Acetoacetyl-CoA (R00238, EC 2.3.1.9). Catalysed by acetyl-CoA C-acetyltransferase: SeSA_A3188.
2-Phosphoglycolate => Glycolate. 2-Phosphoglycolate + H2O <=> Glycolate + Orthophosphate (R01334, EC 3.1.3.18). Catalysed by phosphoglycolate phosphatase: gph (SeSA_A3679).
Hydrogen peroxide => Oxygen. 2 Hydrogen peroxide <=> Oxygen + 2 H2O (R00009, EC 1.11.1.6). Catalysed by catalase: SeSA_A1415.
Glycine => L-Serine. 5,10-Methylenetetrahydrofolate + Glycine + H2O <=> Tetrahydrofolate + L-Serine (R00945, EC 2.1.2.1). Catalysed by glycine hydroxymethyltransferase: glyA (SeSA_A2796).
Hydroxypyruvate => D-Glycerate. D-Glycerate + NAD+ <=> Hydroxypyruvate + NADH + H+ (R01388, EC 1.1.1.81). Catalysed by glyoxylate/hydroxypyruvate/2-ketogluconate reductase: SeSA_A3841; glyoxylate/hydroxypyruvate reductase: SeSA_A1200.
Hydroxypyruvate => D-Glycerate. D-Glycerate + NADP+ <=> Hydroxypyruvate + NADPH + H+ (R01392, EC 1.1.1.79, 1.1.1.81). Catalysed by glyoxylate/hydroxypyruvate/2-ketogluconate reductase: SeSA_A3841; glyoxylate/hydroxypyruvate reductase: SeSA_A1200.
Glycine => Ammonia. Glycine + Tetrahydrofolate + NAD+ <=> 5,10-Methylenetetrahydrofolate + Ammonia + CO2 + NADH + H+ (R01221, EC 1.4.1.27). Catalysed by dihydrolipoyl dehydrogenase: lpdA (SeSA_A0173); glycine cleavage system T protein (aminomethyltransferase): gcvT (SeSA_A3225); glycine cleavage system H protein: gcvH (SeSA_A3224).
Formate <=> CO2. Formate + NAD+ <=> H+ + CO2 + NADH (R00519, EC 1.17.1.9). Catalysed by formate dehydrogenase iron-sulfur subunit: fdoH (SeSA_A4249); formate dehydrogenase subunit gamma: fdoI (SeSA_A4248).
Glycolate <=> Glyoxylate. Glycolate + NADP+ <=> Glyoxylate + NADPH + H+ (R00465, EC 1.1.1.79). Catalysed by glyoxylate/hydroxypyruvate/2-ketogluconate reductase: SeSA_A3841; glyoxylate/hydroxypyruvate reductase: SeSA_A1200.
L-Glutamate => L-Glutamine. ATP + L-Glutamate + Ammonia <=> ADP + Orthophosphate + L-Glutamine (R00253, EC 6.3.1.2). Catalysed by glutamine synthetase: glnA (SeSA_A4218).
D-Glycerate <=> 2-Hydroxy-3-oxopropanoate. D-Glycerate + NAD+ <=> 2-Hydroxy-3-oxopropanoate + NADH + H+ (R01745, EC 1.1.1.60). Catalysed by 2-hydroxy-3-oxopropionate reductase: SeSA_A3441.
D-Glycerate <=> 2-Hydroxy-3-oxopropanoate. D-Glycerate + NADP+ <=> 2-Hydroxy-3-oxopropanoate + NADPH + H+ (R01747, EC 1.1.1.60). Catalysed by 2-hydroxy-3-oxopropionate reductase: SeSA_A3441.
D-Glycerate => 2-Phospho-D-glycerate. D-Glycerate + ATP <=> 2-Phospho-D-glycerate + ADP (R08572, EC 2.7.1.165). Catalysed by glycerate 2-kinase: SeSA_A2726, SeSA_A3118.
Acetate => Acetyl-CoA. ATP + Acetate + CoA <=> AMP + Diphosphate + Acetyl-CoA (R00235, EC 6.2.1.1). Catalysed by acetyl-CoA synthetase: acsA (SeSA_A4528).
(R,R)-Tartaric acid <=> Oxaloacetate. (R,R)-Tartaric acid <=> Oxaloacetate + H2O (R00339, EC 4.2.1.32). Catalysed by L(+)-tartrate dehydratase alpha subunit: SeSA_A3547; L(+)-tartrate dehydratase beta subunit: SeSA_A3546.
4-Hydroxy-2-oxoglutarate <=> Pyruvate + Glyoxylate (R00470, EC 4.1.3.42). Catalysed by 2-dehydro-3-deoxyphosphogluconate aldolase / (4S)-4-hydroxy-2-oxoglutarate aldolase: eda (SeSA_A2038).
N-Formylderivatives => Formate. 10-Formyltetrahydrofolate + H2O <=> Formate + Tetrahydrofolate (R00944, EC 3.5.1.10). Catalysed by formyltetrahydrofolate deformylase: purU (SeSA_A1889).
Ethylene glycol <=> Glycolaldehyde. Ethylene glycol + NAD+ <=> Glycolaldehyde + NADH + H+ (R01781, EC 1.1.1.77). Catalysed by lactaldehyde reductase: fucO (SeSA_A3133).

This pathway is Glyoxylate and dicarboxylate metabolism - Salmonella enterica subsp. enterica serovar Schwarzengrund.
KEGG pathway sew00630
Class: Metabolism > Carbohydrate metabolism

Modules complete in this genome
Glyoxylate cycle (M00012)
